One subsystem of Path2Models BMID000000140242, a genome-scale metabolic model of Treponema primitia (strain ATCC BAA-887 / DSM 12427 / ZAS-2): 4 reactions and 7 genes.
The model assigns no subsystems; reactions are grouped by the KEGG pathway of their KEGG reaction, so a group may be only a fragment of its pathway. Arrows are two-way because the pipeline did not curate directions.

reaction | equation | compartment | EC | gene rule | PMID
acetaldehyde:NAD+ oxidoreductase (CoA-acetylating) | H(+) + NADH(2-) + acetyl-CoA(4-) <-> CoA + acetaldehyde + NAD(+) | intracellular | 1.2.1.10 | TREPR_1323 or TREPR_3297 or MetaCyc_GH5L_2688_MONOMER | -
4-hydroxy-2-oxopentanoate pyruvate-lyase (acetaldehyde-forming) | pyruvate + acetaldehyde <-> 4-hydroxy-2-oxopentanoate | intracellular | 4.1.3.39 | TREPR_1324 or MetaCyc_GH5L_2687_MONOMER | -
R02601 | H2O + 2-Hydroxy-2,4-pentadienoate <-> 4-hydroxy-2-oxopentanoate | intracellular | 4.2.1.-, 4.2.1.80 | TREPR_1322 or MetaCyc_GH5L_2689_MONOMER | -
4-Oxalocrotonate carboxy-lyase | H(+) + (3E)-2-oxohex-3-enedioate <-> CO(2) + 2-Hydroxy-2,4-pentadienoate | intracellular | 4.1.1.77 | MetaCyc_GH5L_2689_MONOMER | -

Subsystem: Dioxin degradation